Phenylalanine, tyrosine and tryptophan biosynthesis in Acinetobacter baumannii strain 470.1738
Subsystem of iCN718 strain model 470.1738, a genome-scale metabolic model of Acinetobacter baumannii strain 470.1738. It holds 25 reactions and 27 genes.

1. 3-deoxy-D-arabino-heptulosonate 7-phosphate synthetase (DDPA), EC 2.5.1.54
   D-Erythrose 4-phosphate + H2O + Phosphoenolpyruvate → 2-Dehydro-3-deoxy-D-arabino-heptonate 7-phosphate + Phosphate  (cytosol)
   Genes: ABAYE1658 or ABAYE1989

2. 3-dehydroquinate synthase (DHQS), EC 4.2.3.4
   2-Dehydro-3-deoxy-D-arabino-heptonate 7-phosphate → 3-Dehydroquinate + Phosphate  (cytosol)
   Genes: ABAYE0296

3. 3-dehydroquinate dehydratase, irreversible (DHQTi), EC 4.2.1.10
   3-Dehydroquinate ⇌ 3-Dehydroshikimate + H2O  (cytosol)
   Genes: ABAYE1539 or ABAYE1682

4. Shikimate dehydrogenase (SHK3Dr), EC 1.1.1.25, 1.1.1.282
   3-Dehydroshikimate + H+ + Nicotinamide adenine dinucleotide phosphate - reduced → Nicotinamide adenine dinucleotide phosphate + Shikimate  (cytosol)
   Genes: ABAYE0377

5. Shikimate kinase (SHKK), EC 2.7.1.71
   ATP C10H12N5O13P3 + Shikimate → ADP C10H12N5O10P2 + H+ + Shikimate 5-phosphate  (cytosol)
   Genes: ABAYE0295

6. 3-phosphoshikimate 1-carboxyvinyltransferase (PSCVT), EC 2.5.1.19
   Phosphoenolpyruvate + Shikimate 5-phosphate → 5-O-(1-Carboxyvinyl)-3-phosphoshikimate + Phosphate  (cytosol)
   Genes: ABAYE1207

7. Chorismate synthase (CHORS), EC 4.2.3.5
   5-O-(1-Carboxyvinyl)-3-phosphoshikimate → Chorismate + Phosphate  (cytosol)
   Genes: ABAYE1953

8. Anthranilate synthase (ANS), EC 4.1.3.27
   Chorismate + L-Glutamine → Anthranilate + L-Glutamate + H+ + Pyruvate  (cytosol)
   Genes: ABAYE1123 or ABAYE3497

9. Anthranilate phosphoribosyltransferase (ANPRT), EC 2.4.2.18
   Anthranilate + 5-Phospho-alpha-D-ribose 1-diphosphate → Diphosphate + N-(5-Phospho-D-ribosyl)anthranilate  (cytosol)
   Genes: ABAYE1119

10. Phosphoribosylanthranilate isomerase (irreversible) (PRAIi), EC 5.3.1.24
   N-(5-Phospho-D-ribosyl)anthranilate → 1-(2-Carboxyphenylamino)-1-deoxy-D-ribulose 5-phosphate  (cytosol)
   Genes: ABAYE0607

11. Indole-3-glycerol-phosphate synthase (IGPS), EC 4.1.1.48
   1-(2-Carboxyphenylamino)-1-deoxy-D-ribulose 5-phosphate + H+ → C'-(3-Indolyl)-glycerol 3-phosphate + CO2 + H2O  (cytosol)
   Genes: ABAYE1118

12. Tryptophan synthase (indoleglycerol phosphate) (TRPS1), EC 4.2.1.20
   C'-(3-Indolyl)-glycerol 3-phosphate + L-Serine → Glyceraldehyde 3-phosphate + H2O + L-Tryptophan  (cytosol)
   Genes: ABAYE0608 or ABAYE0613 or ABAYE1955

13. Tryptophan synthase (indoleglycerol phosphate) (TRPS3), EC 4.1.2.8, 4.2.1.20
   C'-(3-Indolyl)-glycerol 3-phosphate ⇌ Glyceraldehyde 3-phosphate + Indole  (cytosol)
   Genes: ABAYE0613

14. Tryptophan synthase (indole) (TRPS2), EC 4.2.1.122, 4.2.1.20
   Indole + L-Serine → H2O + L-Tryptophan  (cytosol)
   Genes: ABAYE0608 or ABAYE1955

15. Tyrosine transaminase  irreversible (TYRTAi), EC 2.6.1.1, 2.6.1.5, 2.6.1.57
   3-(4-Hydroxyphenyl)pyruvate + L-Glutamate → 2-Oxoglutarate + L-Tyrosine  (cytosol)
   Genes: ABAYE0951 or ABAYE3130 or ABAYE3795

16. Tyrosyl-tRNA synthetase (TYRTRS), EC 6.1.1.1
   ATP C10H12N5O13P3 + TRNA(Tyr) + L-Tyrosine → AMP C10H12N5O7P + Diphosphate + L-Tyrosyl-tRNA(Tyr)  (cytosol)
   Genes: ABAYE0014

17. Anthranilate synthase 2 (ANS2), EC 4.1.3.27
   Chorismate + Ammonium → Anthranilate + H2O + H+ + Pyruvate  (cytosol)
   Genes: ABAYE1123 or ABAYE3497

18. Chorismate mutase (CHORM), EC 5.4.99.5
   Chorismate ⇌ Prephenate  (cytosol)
   Genes: ABAYE1206 or ABAYE1477

19. Prephenate dehydratase (PPNDH), EC 4.2.1.51, 4.2.1.91
   H+ + Prephenate → CO2 + H2O + Phenylpyruvate  (cytosol)
   Genes: ABAYE1206

20. Prephenate dehydrogenase (PPND), EC 1.3.1.12
   Nicotinamide adenine dinucleotide + Prephenate → 3-(4-Hydroxyphenyl)pyruvate + CO2 + Nicotinamide adenine dinucleotide - reduced  (cytosol)
   Genes: ABAYE1207

21. QSDH
   Pyrroloquinoline-quinone + Shikimate ⇌ 3-Dehydroshikimate + 2 H+ + Reduced pyrroloquinoline-quinone  (cytosol)
   Genes: ABAYE1685

22. Q3DHS
   3-Dehydroshikimate ⇌ 3,4-Dihydroxybenzoate  (cytosol)
   Genes: ABAYE1683

23. Quinate dehydrogenase  pyrroloquinoline quinone (QUIDH), EC 1.1.5.8, 1.1.99.25
   Pyrroloquinoline-quinone + Quinate ⇌ 3-Dehydroquinate + Reduced pyrroloquinoline-quinone  (cytosol)
   Genes: ABAYE1685

24. L-Arogenate hydro-lyase (AROH), EC 4.2.1.51, 4.2.1.91
   L-Arogenate → CO2 + H2O + L-Phenylalanine  (cytosol)
   Genes: ABAYE1206

25. Phenylalanyl-tRNA synthetase (PHETRS), EC 6.1.1.20
   ATP C10H12N5O13P3 + L-Phenylalanine + TRNA(Phe) → AMP C10H12N5O7P + L-Phenylalanyl-tRNA(Phe) + Diphosphate  (cytosol)
   Genes: ABAYE3159 and ABAYE3160

Genes: ABAYE1658, ABAYE1989, ABAYE0296, ABAYE1539, ABAYE1682, ABAYE0377, ABAYE0295, ABAYE1207, ABAYE1953, ABAYE1123, ABAYE3497, ABAYE1119, ABAYE0607, ABAYE1118, ABAYE0608, ABAYE0613, ABAYE1955, ABAYE1206, ABAYE1477, ABAYE3159, ABAYE3160, ABAYE0014, ABAYE1685, ABAYE0951, ABAYE3130, ABAYE3795, ABAYE1683